# Cardiolipin Biosynthesis CL(18:1(9Z)/18:4(6Z,9Z,12Z,15Z)/22:6(4Z,7Z,10Z,13Z,16Z,19Z)/18:4(6Z,9Z,12Z,15Z)) (SMP0215133)

Organism: Homo sapiens
Category: Metabolite Pathway / Metabolic

## Description
Cardiolipin (CL) is an important component of the inner mitochondrial membrane where it constitutes about 20% of the total lipid composition. It is essential for the optimal function of numerous enzymes that are involved in mitochondrial energy metabolism (Wikipedia). Cardiolipin biosynthesis occurs mainly in the mitochondria, but there also exists an alternative synthesis route for CDP-diacylglycerol that takes place in the endoplasmic reticulum. This second route may supplement this pathway. All membrane-localized enzymes are coloured dark green in the image. First, dihydroxyacetone phosphate (or glycerone phosphate) from glycolysis is used by the cytosolic enzyme glycerol-3-phosphate dehydrogenase [NAD(+)] to synthesize sn-glycerol 3-phosphate. Second, the mitochondrial outer membrane enzyme glycerol-3-phosphate acyltransferase esterifies an acyl-group to the sn-1 position of sn-glycerol 3-phosphate to form 1-acyl-sn-glycerol 3-phosphate (lysophosphatidic acid or LPA). Third, the enzyme 1-acyl-sn-glycerol-3-phosphate acyltransferase converts LPA into phosphatidic acid (PA or 1,2-diacyl-sn-glycerol 3-phosphate) by esterifying an acyl-group to the sn-2 position of the glycerol backbone. PA is then transferred to the inner mitochondrial membrane to continue cardiolipin synthesis. Fourth, magnesium-dependent phosphatidate cytidylyltransferase catalyzes the conversion of PA into CDP-diacylglycerol. Fifth, CDP-diacylglycerol--glycerol-3-phosphate 3-phosphatidyltransferase synthesizes phosphatidylglycerophosphate (PGP). Sixth, phosphatidylglycerophosphatase and protein-tyrosine phosphatase dephosphorylates PGP to form phosphatidylglycerol (PG). Last, cardiolipin synthase catalyzes the synthesis of cardiolipin by transferring a phosphatidyl group from a second CDP-diacylglycerol to PG. It requires a divalent metal cation cofactor.

## Reactions among these elements
1. Dihydroxyacetone phosphate + NADH => Glycerol 3-phosphate + NAD; enzyme: Glycerol-3-phosphate dehydrogenase [NAD(+)], cytoplasmic (GPD1)
2. Oleoyl-CoA + Glycerol 3-phosphate => Coenzyme A + LysoPA(18:1(9Z)/0:0); enzyme: Glycerol-3-phosphate acyltransferase (GPAM), glycerol-3-phosphate acyltransferase
3. LysoPA(18:1(9Z)/0:0) + Stearidonoyl-CoA => Coenzyme A + PA(18:1(9Z)/18:4(6Z,9Z,12Z,15Z)); enzyme: 1-Acyl-sn-glycerol-3-phosphate acyltransferase epsilon

## Proteins
Glycerol-3-phosphate dehydrogenase [NAD(+)], cytoplasmic (GPD1, P21695); 1-Acyl-sn-glycerol-3-phosphate acyltransferase epsilon (AGPAT5, Q9NUQ2); Phosphatidate cytidylyltransferase 2 (CDS2, O95674); CDP-diacylglycerol--glycerol-3-phosphate 3-phosphatidyltransferase, mitochondrial (PGS1, Q32NB8); Phosphatidylglycerophosphatase and protein-tyrosine phosphatase 1 (PTPMT1, Q8WUK0); Cardiolipin synthase (CRLS1, Q9UJA2); Glycerol-3-phosphate acyltransferase

## Genes in the diagram
GPAM

## Metabolites
Coenzyme A; Cytidine monophosphate; Cytidine triphosphate; Dihydroxyacetone phosphate; Glycerol 3-phosphate; Hydrogen Ion; LysoPA(18:1(9Z)/0:0); NAD; NADH; Oleoyl-CoA; PA(18:1(9Z)/18:4(6Z,9Z,12Z,15Z)); PG(16:0/16:0); Phosphate; Pyrophosphate; Stearidonoyl-CoA; Water

## References
PMID 16678169, PMID 21173190, PMID 22409430, PMID 18238778, PMID 16460752, PMID 24549054, PMID 7772607, PMID 14702039, PMID 17974005